Glycolysis / Gluconeogenesis in an organism or community that the file does not name
Subsystem of SsalmonicidaATCC50377 (maureencarey/paradigm), a genome-scale metabolic model of an organism or community that the file does not name. It holds 32 reactions and 35 genes.
The model file names no subsystems; reactions are grouped by the subsystem or pathway that their identifiers have in BiGG, VMH, KEGG or MetaCyc, so a group may be only a fragment of its pathway.

1. Glucokinase/hexokinase (glc-A) (GLUKA), EC 2.7.1.1, 2.7.1.2
   Alpha-D-glucose + ATP => ADP + Alpha-D-glucose 6 phosphate + H+  (cytoplasm)
   Genes: SS50377_19147-t26_1-p1

2. Glucose-6-phosphate isomerase (G6PI_1), EC 5.1.3.15, 5.3.1.9
   Alpha-D-glucose 6 phosphate => Beta D glucose 6 phosphate  (cytoplasm)
   Genes: SS50377_13912

3. Glucose 6 phosphate isomerase (G6PI3), EC 5.3.1.9
   Beta D glucose 6 phosphate => D-Fructose 6-phosphate  (cytoplasm)
   Genes: SS50377_12284-t26_1-p1

4. Phosphofructokinase (PFK), EC 2.7.1.11
   ATP + D-Fructose 6-phosphate => ADP + D-Fructose 1,6-bisphosphate + H+  (cytoplasm)
   Genes: SS50377_14240-t26_1-p1

5. Fructose-bisphosphate aldolase (FBA), EC 4.1.2.13
   D-Fructose 1,6-bisphosphate => Dihydroxyacetone phosphate + Glyceraldehyde 3-phosphate  (cytoplasm)
   Genes: SS50377_10475-t26_1-p1

6. Triose-phosphate isomerase (TPI), EC 5.3.1.1
   Dihydroxyacetone phosphate => Glyceraldehyde 3-phosphate  (cytoplasm)
   Genes: SS50377_15163-t26_1-p1 or SS50377_11033-t26_1-p1

7. Glyceraldehyde-3-phosphate dehydrogenase (GAPD), EC 1.2.1.12, 1.2.1.59
   Glyceraldehyde 3-phosphate + NAD+ + Phosphate => 3-Phospho-D-glyceroyl phosphate + H+ + NADH  (cytoplasm)
   Genes: SS50377_13392-t26_1-p1 or SS50377_13399-t26_1-p1

8. Diphosphoglyceromutase (DPGM), EC 5.4.2.4
   3-Phospho-D-glyceroyl phosphate => 2 3 Disphospho D glycerate + H+  (cytoplasm)
   Genes: SS50377_18279-t26_1-p1

9. Glyceraldehyde-3-phosphate dehydrogenase (NAD(P)+) (phosphorylating) (GAPDi_nadp), EC 1.2.1.59, 1.2.1.13
   3-Phospho-D-glyceroyl phosphate + H+ + NADPH => Glyceraldehyde 3-phosphate + NADP+ + Phosphate  (cytoplasm)
   Genes: SS50377_13392 or SS50377_13393 or SS50377_13399

10. Phosphofructokinase (ppi-dependent (PFK_ppi), EC 2.7.1.90
   D-Fructose 6-phosphate + Diphosphate => D-Fructose 1,6-bisphosphate + H+ + Phosphate  (cytoplasm)

11. Glucose-6-phosphate isomerase (g6p-B) (G6PI2), EC 5.3.1.9
   Beta D glucose 6 phosphate => Beta-D-Fructose 6-phosphate  (cytoplasm)
   Genes: SS50377_12284

12. Phosphofructokinase (PFKhc), EC 2.7.1.11
   ATP + Beta-D-Fructose 6-phosphate => ADP + Beta-D-Fructose 1,6-bisphosphate + H+  (cytoplasm)
   Genes: SS50377_14240-t26_1-p1

13. Alcohol dehydrogenase (ethanol, NADP) (ALCD2y), EC 1.1.1.184, 1.1.1.1, 1.1.1.2, 1.1.1.21, 1.1.1.71
   Ethanol + NADP+ => Acetaldehyde + H+ + NADPH  (cytoplasm)
   Genes: SS50377_16291-t26_1-p1

14. Aldose 1-epimerase (A1E), EC 5.1.3.3
   Alpha-D-glucose => D-Glucose  (cytoplasm)
   Genes: SS50377_11927-t26_1-p1

15. Glucokinase (GLUK_syn)
   ATP + D-Glucose => ADP + Beta D glucose 6 phosphate + H+  (cytoplasm)
   Genes: SS50377_10915-t26_1-p1 or SS50377_19147-t26_1-p1

16. Aldose 1-epimerase (glucose) (GALM1)
   D-Glucose (glc__bD_c) => D-Glucose (glc__D_c)  (cytoplasm)
   Genes: SS50377_14390-t26_1-p1

17. Hexokinase (D-glucose:ATP) (HEX1), EC 2.7.1.1, 2.7.1.2
   ATP + D-Glucose => ADP + D-Glucose 6-phosphate + H+  (cytoplasm)
   Genes: SS50377_10915-t26_1-p1 or SS50377_11060-t26_1-p1 or SS50377_17536-t26_1-p1 or SS50377_17772-t26_1-p1 or SS50377_19100-t26_1-p1

18. Glucose-6-phosphate isomerase (PGI), EC 5.3.1.9
   D-Glucose 6-phosphate => D-Fructose 6-phosphate  (cytoplasm)
   Genes: SS50377_12284-t26_1-p1

19. Sn-Glycerol-3-phosphate:NAD+ 2-oxidoreductase Glycerophospholipid metabolism EC:1.1.1.8 (r0202c), EC 1.1.1.94
   Glycerol 3-phosphate + NAD+ => Dihydroxyacetone phosphate + H+ + NADH  (cytoplasm)
   Genes: SS50377_10454

20. Glycogen phosphorylase (GLCP)
   Glycogen + Phosphate => D-Glucose 1-phosphate  (cytoplasm)
   Genes: SS50377_10547-t26_1-p1 or SS50377_14945-t26_1-p1

21. Phosphoglucomutase (PGCM), EC 5.4.2.5, 5.4.2.2
   D-Glucose 1-phosphate => Alpha-D-glucose 6 phosphate  (cytoplasm)
   Genes: SS50377_10853-t26_1-p1

22. Glucose-1-phosphate adenylyltransferase (GLGC), EC 2.7.7.27
   ATP + D-Glucose 1-phosphate + H+ => ADPglucose + Diphosphate  (cytoplasm)
   Genes: SS50377_13793

23. Pyruvate kinase (PYK), EC 2.7.1.40
   ADP + H+ + Phosphoenolpyruvate => ATP + Pyruvate  (cytoplasm)
   Genes: SS50377_10057-t26_1-p1 or SS50377_16865-t26_1-p1

24. Pyruvate-ferredoxin oxidoreductase (POR_syn), EC 1.2.7.1, 1.2.7.11
   CoA + 2 Oxidized ferredoxin + Pyruvate => Acetyl-CoA + CO2 + 2 Reduced ferredoxin + H+  (cytoplasm)
   Genes: SS50377_12070-t26_1-p1

25. Enolase (ENO), EC 4.2.1.11
   D-Glycerate 2-phosphate => H2O + Phosphoenolpyruvate  (cytoplasm)
   Genes: SS50377_18523-t26_1-p1

26. Phosphoglycerate mutase (PGM), EC 5.4.2.1, 5.4.2.12, 5.4.2.11
   D-Glycerate 2-phosphate => 3-Phospho-D-glycerate  (cytoplasm)
   Genes: SS50377_16997-t26_1-p1 or SS50377_16976-t26_1-p1 or SS50377_16739 or SS50377_18279-t26_1-p1 or SS50377_15192-t26_1-p1

27. Phosphoglycerate kinase (PGK), EC 2.7.2.3
   3-Phospho-D-glycerate + ATP => 3-Phospho-D-glyceroyl phosphate + ADP  (cytoplasm)
   Genes: SS50377_11033-t26_1-p1

28. Phosphoglycerate mutase, flagellar (PGMfc), EC 5.4.2.1, 5.4.2.12, 5.4.2.11
   3-Phospho-D-glycerate => D-Glycerate 2-phosphate  (cytoplasm)
   Genes: SS50377_15192-t26_1-p1

29. Phosphoglycerate mutase, mitochondria (PGMmc), EC 5.4.2.1, 5.4.2.12, 5.4.2.11
   3-Phospho-D-glycerate => D-Glycerate 2-phosphate  (cytoplasm)
   Genes: SS50377_15192-t26_1-p1

30. Glycogen phosphorylase (GLCP2), EC 2.4.1.1
   Branching glycogen + Phosphate => D-Glucose 1-phosphate  (cytoplasm)
   Genes: SS50377_10547-t26_1-p1

31. Glycogen debranching enzyme (bglycogen -> glycogen) (GLDBRAN2), EC 2.4.1.18
   Branching glycogen => Glycogen  (cytoplasm)
   Genes: SS50377_14945-t26_1-p1

32. 1,4-alpha-glucan branching enzyme (glycogen -> bglycogen) (GLBRAN2), EC 2.4.1.18
   Glycogen => Branching glycogen  (cytoplasm)
   Genes: SS50377_14945-t26_1-p1

Genes: SS50377_10475-t26_1-p1, SS50377_10547-t26_1-p1, SS50377_14945-t26_1-p1, SS50377_14240-t26_1-p1, SS50377_10057-t26_1-p1, SS50377_16865-t26_1-p1, SS50377_15163-t26_1-p1, SS50377_11033-t26_1-p1, SS50377_12284-t26_1-p1, SS50377_19147-t26_1-p1, SS50377_18523-t26_1-p1, SS50377_13392-t26_1-p1, SS50377_13399-t26_1-p1, SS50377_10915-t26_1-p1, SS50377_11060-t26_1-p1, SS50377_17536-t26_1-p1, SS50377_17772-t26_1-p1, SS50377_19100-t26_1-p1, SS50377_16997-t26_1-p1, SS50377_16976-t26_1-p1, SS50377_16739, SS50377_18279-t26_1-p1, SS50377_15192-t26_1-p1, SS50377_16291-t26_1-p1, SS50377_12070-t26_1-p1, SS50377_11927-t26_1-p1, SS50377_10853-t26_1-p1, SS50377_14390-t26_1-p1, SS50377_12284, SS50377_13392, SS50377_13393, SS50377_13399, SS50377_13793, SS50377_13912, SS50377_10454